A KEGG organism pathway
Organism: Synechococcus sp. CBW1107 (Prokaryotes > Bacteria > Cyanobacteriota > Synechococcus)
The steps and any description are KEGG's general ones. This genome's genes are matched to them by orthology.
Only part of this genome's gene assignments is listed here.

Reactions:
- L-Threonine => 2-Oxobutanoate. L-Threonine <=> 2-Oxobutanoate + Ammonia (R00996, EC 4.3.1.19). Catalysed by threonine dehydratase: ilvA (I1E95_13830).

This pathway is Valine, leucine and isoleucine biosynthesis - Synechococcus sp. CBW1107.
KEGG pathway sycb00290
Class: Metabolism > Amino acid metabolism

Modules complete in this genome:
- Isoleucine biosynthesis, threonine => 2-oxobutanoate => isoleucine (M00570)
